Alanine, aspartate and glutamate metabolism in Homo sapiens
Subsystem of blankName (saracardoso/Metabolic_Models), a genome-scale metabolic model of Homo sapiens. It holds 37 reactions and 37 genes.

- 1-pyrroline-5-carboxylate + 2 H2O + NAD+ => glutamate + H+ + NADH in the mitochondria. MAR03822 (EC 1.5.1.12), encoded by ALDH4A1. Closed in the default model.
- AKG + 2 H+ + NADH + NH3 <=> glutamate + H2O + NAD+ in the mitochondria. MAR03802 (EC 1.4.1.3), encoded by GLUD1 or GLUD2. PMID 11254391, 3377777.
- AKG + 2 H+ + NADPH + NH3 <=> glutamate + H2O + NADP+ in the mitochondria. MAR03804 (EC 1.4.1.3), encoded by GLUD1 or GLUD2. PMID 11254391, 3377777.
- AKG + aspartate <=> glutamate + OAA in the mitochondria. MAR03827 (EC 2.6.1.1), encoded by GOT2. PMID 3207426, 7499788, 7719646.
- AKG + alanine <=> glutamate + pyruvate in the mitochondria. MAR04109 (EC 2.6.1.2), encoded by GPT2. PMID 15663181, 2088925, 454616.
- 4-aminobutyrate + AKG <=> glutamate + succinate semialdehyde in the mitochondria. MAR04693 (EC 2.6.1.19), encoded by ABAT.
- H2O + NADP+ + succinate semialdehyde => 2 H+ + NADPH + succinate in the mitochondria. MAR04287 (EC 1.2.1.16), encoded by LDHA. PMID 4066712, 7814412.
- H2O + NAD+ + succinate semialdehyde => 2 H+ + NADH + succinate in the mitochondria. MAR04285 (EC 1.2.1.24, 1.2.1.16), encoded by ALDH5A1 or KIAA0319. PMID 3190233, 656447, 7616245, 7814412. Closed in the default model.
- H+ + NADH + succinate semialdehyde => NAD+ + 4-Hydroxy-Butyrate in the mitochondria. Formation of 4-Hydroxy-Butyrate (EC 2.3.1.9), no gene assigned. PMID 9553943, 3126356.
- glutamine + pyruvate => 2-oxoglutaramate + alanine in the mitochondria. MAR04197 (EC 2.6.1.15, 2.6.1.63), encoded by AADAT or KYAT3. PMID 12850267, 1296212, 3003500, 4762917, 4797019, 4822504, 5059882.
- 2-oxoglutaramate + H2O => AKG + H+ + NH3 in the mitochondria. MAR04115 (EC 3.5.1.3), encoded by NIT2. PMID 3003502, 319948, 4436326, 5114531, 894284.
- 3-sulfinoalanine + AKG + H+ => 3-sulfinylpyruvic acid + glutamate in the mitochondria. MAR03865 (EC 2.6.1.1, 2.6.1.7), encoded by GOT2.
- AKG + tyrosine => 4-hydroxyphenylpyruvate + glutamate in the mitochondria. MAR06780 (EC 2.6.1.5, 2.6.1.57, 2.6.1.1), encoded by GOT2 or TAT.
- asparagine + H2O => aspartate + H+ + NH3 in the mitochondria. MAR03862 (EC 3.4.19.5), encoded by ASRGL1 or ASPG. Closed in the default model.
- acetyl-CoA + aspartate => CoA + H+ + N-acetyl-L-aspartate in the mitochondria. MAR08626, encoded by ASPNAT. Closed in the default model.
- GSSG + H+ + NADPH => 2 GSH + NADP+ in the mitochondria. MAR03870 (EC 1.8.1.7), encoded by GSR. PMID 10708558, 10781871, 1154381, 12821209, 237922, 3003504, 31912, 4380255, 6170346, 8981046, 9621574.
- 2 ATP + CO2 + H2O + NH3 => 2 ADP + carbamoyl-phosphate + 2 H+ + Pi in the mitochondria. MAR03873 (EC 6.3.4.16), encoded by CPS1. PMID 15897806, 175068, 2893372, 3886433, 4347313, 7248316. Closed in the default model.
- 2 ATP + HCO3- + NH3 => 2 ADP + carbamoyl-phosphate + H+ + Pi in the mitochondria. MAR08654 (EC 6.3.4.16), encoded by CPS1. Closed in the default model.
- glutamine + H2O => glutamate + H+ + NH3 in the mitochondria. MAR03892 (EC 3.5.1.2, 3.5.1.38), encoded by GLS. PMID 11015561, 11130979, 17267261, 6704422.
- GSSG + H+ + NADPH => 2 GSH + NADP+ in the cytosol. MAR04118 (EC 1.8.1.7), encoded by GSR. PMID 10708558, 10781871, 1154381, 12821209, 237922, 3003504, 31912, 4380255, 6170346, 8981046, 9621574.
- H2O + N-acetyl-L-asparagine => acetate + asparagine in the cytosol. MAR06969 (EC 3.5.1.15), encoded by ASPA or ACY3. PMID 10837925, 8252036. Closed in the default model.
- asparagine + H2O => aspartate + H+ + NH3 in the cytosol. MAR04172 (EC 3.5.1.1, 3.5.1.38), encoded by ASRGL1 or ASPG. PMID 4311065, 4894450. Closed in the default model.
- aspartate + ATP + citrulline => AMP + argininosuccinate + H+ + PPi in the cytosol. MAR03811 (EC 6.3.4.5), encoded by ASS1. PMID 12055339, 518841, 6194510, 650761, 652976, 7776957.
- arginine + fumarate <=> argininosuccinate in the cytosol. MAR03813 (EC 4.3.2.1), encoded by ASL or CRCP. PMID 11092456, 12055339.
- AKG + aspartate <=> glutamate + OAA in the cytosol. MAR03829 (EC 2.6.1.1), encoded by GOT1 or GOT1L1. PMID 3207426, 7499788, 7719646.
- ATP + glutamate + NH3 => ADP + glutamine + Pi in the cytosol. MAR03890 (EC 6.3.1.2), encoded by GLUL or LGSN. PMID 11080211, 1356223, 14583610, 16213501, 7595668, 8838581, 9053810. Closed in the default model.
- glutamine + H2O => glutamate + H+ + NH3 in the cytosol. MAR09802 (EC 3.5.1.2, 3.5.1.38), encoded by GLS2. PMID 11015561, 11130979, 17267261, 6704422.
- glutamate + H+ => 4-aminobutyrate + CO2 in the cytosol. MAR04690 (EC 4.1.1.15), encoded by GAD1 or GAD2. Closed in the default model.
- (S)-2-aminobutanoate + AKG <=> 2-oxobutyrate + glutamate in the cytosol. MAR06970 (EC 2.6.1.2), encoded by GPT. PMID 6820415.
- aspartate + ATP + glutamine + H2O => AMP + asparagine + glutamate + H+ + PPi in the cytosol. MAR03903 (EC 6.3.5.4), encoded by ASNS. PMID 4216348.
- glutamine + pyruvate => 2-oxoglutaramate + alanine in the cytosol. MAR04196 (EC 2.6.1.15, 2.6.1.63), encoded by KYAT1. PMID 12850267, 1296212, 3003500, 4762917, 4797019, 4822504, 5059882.
- 2-oxoglutaramate + H2O => AKG + H+ + NH3 in the cytosol. MAR04114 (EC 3.5.1.3), encoded by NIT2. PMID 3003502, 319948, 4436326, 5114531, 894284.
- AKG + alanine => glutamate + pyruvate in the cytosol. MAR03899 (EC 2.6.1.2), encoded by GPT. PMID 15663181, 2088925, 454616. Closed in the default model.
- aspartate => fumarate + H+ + NH3 in the cytosol. MAR03831 (EC 4.3.1.1), encoded by FH.
- D-aspartate + H2O + O2 => H+ + H2O2 + NH3 + OAA in the peroxisome. MAR07641 (EC 1.4.3.1), encoded by DDO.
- D-alanine => alanine in the cytosol. MAR07642, encoded by PLPBP. Closed in the default model.
- H2O + N-acetyl-L-aspartate => acetate + aspartate in the cytosol. MAR08628 (EC 3.5.1.15), encoded by ASPA or ACY3. Closed in the default model.